# Cardiolipin Biosynthesis CL(i-14:0/a-15:0/i-17:0/18:0) (SMP0418245)

Organism: Mus musculus
Category: Metabolite Pathway / Metabolic

## Description
Cardiolipin (CL) is an important component of the inner mitochondrial membrane where it constitutes about 20% of the total lipid composition. It is essential for the optimal function of numerous enzymes that are involved in mitochondrial energy metabolism (Wikipedia). Cardiolipin biosynthesis occurs mainly in the mitochondria, but there also exists an alternative synthesis route for CDP-diacylglycerol that takes place in the endoplasmic reticulum. This second route may supplement this pathway. All membrane-localized enzymes are coloured dark green in the image. First, dihydroxyacetone phosphate (or glycerone phosphate) from glycolysis is used by the cytosolic enzyme glycerol-3-phosphate dehydrogenase [NAD(+)] to synthesize sn-glycerol 3-phosphate. Second, the mitochondrial outer membrane enzyme glycerol-3-phosphate acyltransferase esterifies an acyl-group to the sn-1 position of sn-glycerol 3-phosphate to form 1-acyl-sn-glycerol 3-phosphate (lysophosphatidic acid or LPA). Third, the enzyme 1-acyl-sn-glycerol-3-phosphate acyltransferase converts LPA into phosphatidic acid (PA or 1,2-diacyl-sn-glycerol 3-phosphate) by esterifying an acyl-group to the sn-2 position of the glycerol backbone. PA is then transferred to the inner mitochondrial membrane to continue cardiolipin synthesis. Fourth, magnesium-dependent phosphatidate cytidylyltransferase catalyzes the conversion of PA into CDP-diacylglycerol. Fifth, CDP-diacylglycerol--glycerol-3-phosphate 3-phosphatidyltransferase synthesizes phosphatidylglycerophosphate (PGP). Sixth, phosphatidylglycerophosphatase and protein-tyrosine phosphatase dephosphorylates PGP to form phosphatidylglycerol (PG). Last, cardiolipin synthase catalyzes the synthesis of cardiolipin by transferring a phosphatidyl group from a second CDP-diacylglycerol to PG. It requires a divalent metal cation cofactor.

## References
PMID 3027100, PMID 3755721, PMID 3015943, PMID 1721057, PMID 16682971, PMID 16141072